Pyruvate metabolism in Lactiplantibacillus plantarum WCFS1
Subsystem of model_Lplantarum (BioSystemsUM/merlinv4_paper), a genome-scale metabolic model of Lactiplantibacillus plantarum WCFS1. It holds 22 reactions and 41 genes.

- alpha-Isopropylmalate + CoA <=> H2O + 3-Methyl-2-oxobutanoic acid + Acetyl-CoA in the inside. alpha-Isopropylmalate + CoA <=> Acetyl-CoA + 3-Methyl-2-oxobutanoic acid + H2O (EC 2.3.3.13), encoded by lp_3476. KEGG R01213.
- ATP + HCO3- + Acetyl-CoA <=> ADP + Malonyl-CoA + Orthophosphate in the inside. ATP + Acetyl-CoA + HCO3- <=> ADP + Orthophosphate + Malonyl-CoA (EC 6.4.1.2), encoded by lp_0590 or lp_1678 or lp_0589. KEGG R00742.
- Acetaldehyde + NAD+ + CoA <=> H+ + NADH + Acetyl-CoA in the inside. Acetaldehyde + CoA + NAD+ <=> Acetyl-CoA + NADH + H+ (EC 1.2.1.10), encoded by lp_0329 or lp_3662. KEGG R00228.
- Orthophosphate + Acetyl-CoA <=> Acetyl phosphate + CoA in the inside. Acetyl-CoA + Orthophosphate <=> CoA + Acetyl phosphate (EC 2.3.1.8), encoded by lp_0807. KEGG R00230.
- H2O + Acetyl phosphate <=> Acetate + Orthophosphate in the inside. Acetyl phosphate + H2O <=> Acetate + Orthophosphate (EC 3.6.1.7), encoded by lp_1554. KEGG R00317.
- Acetate + ATP <=> ADP + Acetyl phosphate in the inside. ATP + Acetate <=> ADP + Acetyl phosphate (EC 2.7.2.1, 2.7.2.15), encoded by lp_0310 or lp_2242 or lp_0210. KEGG R00315.
- Oxygen + Pyruvate + Orthophosphate <=> Acetyl phosphate + Hydrogen peroxide + CO2 in the inside. Pyruvate + Orthophosphate + Oxygen <=> Acetyl phosphate + Hydrogen peroxide + CO2 (EC 1.2.3.3), encoded by lp_0852 or lp_0849 or lp_1005 or lp_2629 or lp_3587 or lp_3589. KEGG R00207.
- Oxygen + (S)-Lactate <=> H2O + Acetate + CO2 in the inside. (S)-Lactate + Oxygen <=> Acetate + CO2 + H2O (EC 1.13.12.4), encoded by lp_3586. KEGG R00319.
- Formate + Acetyl-CoA <=> Pyruvate + CoA in the inside. Acetyl-CoA + Formate <=> CoA + Pyruvate (EC 2.3.1.54), encoded by lp_3313. KEGG R00212.
- Oxaloacetate <=> Pyruvate + CO2 in the inside. Oxaloacetate <=> Pyruvate + CO2 (EC 4.1.1.112, 1.1.1.38, 1.1.1.40), encoded by lp_1105. KEGG R00217.
- ATP + Pyruvate + HCO3- <=> ADP + Orthophosphate + Oxaloacetate in the inside. ATP + Pyruvate + HCO3- <=> ADP + Orthophosphate + Oxaloacetate (EC 6.4.1.1), encoded by lp_2136. KEGG R00344.
- ATP + Oxaloacetate <=> Phosphoenolpyruvate + ADP + CO2 in the inside. ATP + Oxaloacetate <=> ADP + Phosphoenolpyruvate + CO2 (EC 4.1.1.49), encoded by lp_3418. KEGG R00341.
- ATP + Pyruvate <=> Phosphoenolpyruvate + ADP in the inside. ATP + Pyruvate <=> ADP + Phosphoenolpyruvate (EC 2.7.1.40), encoded by lp_1897. KEGG R00200.
- NAD+ + (S)-Malate <=> H+ + NADH + Oxaloacetate in the inside. (S)-Malate + NAD+ <=> Oxaloacetate + NADH + H+ (EC 1.1.1.299, 1.1.1.37), encoded by lp_1082 or lp_3150. KEGG R00342.
- NAD+ + (R)-Lactate <=> H+ + NADH + Pyruvate in the inside. (R)-Lactate + NAD+ <=> Pyruvate + NADH + H+ (EC 1.1.1.28), encoded by lp_0874 or lp_2057. KEGG R00704.
- NAD+ + (S)-Lactate <=> H+ + NADH + Pyruvate in the inside. (S)-Lactate + NAD+ <=> Pyruvate + NADH + H+ (EC 1.1.1.27), encoded by lp_1101 or lp_0350 or lp_0537 or lp_2150 or lp_2349 or lp_1245. KEGG R00703.
- NAD+ + (S)-Malate <=> H+ + NADH + Pyruvate + CO2 in the inside. (S)-Malate + NAD+ <=> Pyruvate + CO2 + NADH + H+ (EC 1.1.1.38, 1.1.1.39), encoded by lp_1105. KEGG R00214.
- Thiamin diphosphate + Pyruvate <=> 2-(alpha-Hydroxyethyl)thiamine diphosphate + CO2 in the inside. Pyruvate + Thiamin diphosphate <=> 2-(alpha-Hydroxyethyl)thiamine diphosphate + CO2 (EC 1.2.4.1, 2.2.1.6, 4.1.1.1), encoded by lp_2154 or lp_2153. KEGG R00014.
- (S)-Malate <=> (S)-Lactate + CO2 in the inside. (S)-Malate <=> (S)-Lactate + CO2 (EC 4.1.1.101), encoded by lp_1118. KEGG R11074.
- (S)-Lactate <=> (R)-Lactate in the inside. (S)-Lactate <=> (R)-Lactate (EC 5.1.2.1), encoded by lp_0104. KEGG R01450.
- (S)-Malate <=> H2O + Fumarate in the inside. (S)-Malate <=> Fumarate + H2O (EC 4.2.1.2), encoded by lp_1112 or lp_2830 or (lp_1090 and lp_1089). KEGG R01082.
- NAD+ + Ethanol <=> H+ + Acetaldehyde + NADH in the inside. Ethanol + NAD+ <=> Acetaldehyde + NADH + H+ (EC 1.1.1.1, 1.1.1.71), encoded by lp_3662 or lp_0329. KEGG R00754.

Genes: lp_0590, lp_1678, lp_0589, lp_3476, lp_1105, lp_0329, lp_3662, lp_1554, lp_3418, lp_1082, lp_3150, lp_0310, lp_2242, lp_0210, lp_3586, lp_0852, lp_0849, lp_1005, lp_2629, lp_3587, lp_3589, lp_2136, lp_0807, lp_0874, lp_2057, lp_1118, lp_1112, lp_2830, lp_1090, lp_1089, lp_3313, lp_1101, lp_0350, lp_0537, lp_2150, lp_2349, lp_1245, lp_1897, lp_2154, lp_2153, lp_0104